Amino sugar and nucleotide sugar metabolism in an organism or community that the file does not name
Subsystem of target_model_Cluster02_nrps_t1pks (kaist-sbml/gem), a genome-scale metabolic model of an organism or community that the file does not name. It holds 8 reactions and 12 genes.

- N-acetylmuramate + Protein N(pi)-phospho-L-histidine <-> N-acetylmuramate 6-phosphate + a [protein]-L-histidine in the cytoplasm. protein-N(pi)-phosphohistidine:N-acetylmuramate 6-phosphotransferase, encoded by XNR_RS01520 and XNR_RS11840.
- Protein N(pi)-phospho-L-histidine + 2-ammonio-2-deoxy-D-glucopyranose <-> a [protein]-L-histidine + D-Glucosamine 6-phosphate in the cytoplasm. protein-N(pi)-phosphohistidine:D-glucosamine 6-phosphotransferase, encoded by XNR_RS01520 and XNR_RS11840.
- L-fucose + Protein N(pi)-phospho-L-histidine <-> beta-L-fucose 1-phosphate(2-) + a [protein]-L-histidine in the cytoplasm. R08860, encoded by XNR_RS01520 and XNR_RS11840.
- Protein N(pi)-phospho-L-histidine + N-Acetyl-D-glucosamine <-> a [protein]-L-histidine + N-Acetyl-D-glucosamine 6-phosphate in the cytoplasm. protein-N(pi)-phosphohistidine:N-acetyl-D-glucosamine 6-phosphotransferase, encoded by XNR_RS01520 and XNR_RS11840.
- H2O <-> chitosan + D-glucosaminide in the cytoplasm. Chitosan N-acetylglucosaminohydrolase, encoded by XNR_RS24045 or XNR_RS03105.
- H2O <-> Chitin + N-Acetyl-D-glucosamine in the cytoplasm. [1,4-(N-Acetyl-beta-D-glucosaminyl)]n glycanohydrolase, encoded by XNR_RS07230 or XNR_RS05815 or XNR_RS04150 or XNR_RS26850 or XNR_RS07225 or XNR_RS20260.
- N,N'-diacetylchitobiose + H2O <-> 2 N-Acetyl-D-glucosamine in the cytoplasm. chitobiose N-acetylglucosaminohydrolase, encoded by XNR_RS10365 or XNR_RS21250.
- H2O <-> N-acetyl-D-glucosaminide + Chitin in the cytoplasm. [1,4-(N-Acetyl-beta-D-glucosaminyl)]n glycanohydrolase, encoded by XNR_RS07230 or XNR_RS05815 or XNR_RS04150 or XNR_RS26850 or XNR_RS07225 or XNR_RS20260.